AGORA2 Clostridioides difficile QCD 37x79: Sulfur metabolism
Organism: Clostridioides difficile QCD 37x79
7 reactions and 20 genes.

reaction | equation | compartment | EC | gene rule | PMID
ACOASL: S-Alkyl-L-cysteine S-oxide alkyl-sulfenate-lyase | S-Alkyl-L-cysteine S-oxide <=> 2-aminoacrylic acid + Alkyl sulfenate | cytosol | - | AEC_RS0215090 or AEC_RS0215285 or WP_032508336.1 or AEC_RS0211215 or WP_009890930.1 | -
H2O2OR: thiol-containing-reductant:hydroperoxide oxidoreductase | 2 Aryl thiol + Hydroperoxide <=> H2O + alcohol + Oxidized thiol-containing reductant (R-S-S-R) | cytosol | - | bcp | -
MESAAOR: 2-mercaptoethanesulfonate,acetoacetate:NADP+ oxidoreductase | Acetoacetate + Coenzyme M + NADP+ <=> CO2 + NADPH + 2-(2-Oxopropylthio)ethanesulfonate | cytosol | - | WP_003434033.1 or trxB | -
TCAH: thiocyanate aminohydrolase | H2O + 2 H+ + thiocyanate <=> Carbonyl sulfide + Ammonium | cytosol | - | AEC_RS0211980 | -
TRDRr: Thioredoxin reductase (EC 1.8.1.9) | H+ + NADPH + Oxidized thioredoxin <=> NADP+ + Reduced thioredoxin | cytosol | 1.8.1.9 | AEC_RS0213325 or KNZ77_RS08325 or AEC_RS0210225 or AEC_RS0212175 | -
TSULST: Thiosulfate thiol sulfurtransferase | 2 Reduced glutathione + thiosulfate(2-) <=> Oxidized glutathione + Hydrogen sulfide + Sulfite | cytosol | - | AEC_RS0205405 or WP_009888559.1 or AEC_RS0216540 or AEC_RS0207685 or AEC_RS0220380 or WP_009892319.1 | -
FXXRDO: Sulfite reductase (ferredoxin) | 3 Oxidized ferredoxin + 3 H2O + Hydrogen sulfide <=> 3 Reduced ferredoxin + 2 H+ + Sulfite | cytosol | 1.8.7.1 | AEC_RS0213750 | -

Genes: AEC_RS0215090, AEC_RS0215285, WP_032508336.1, AEC_RS0211215, WP_009890930.1, AEC_RS0213750, bcp, WP_003434033.1, trxB, AEC_RS0211980, AEC_RS0213325, KNZ77_RS08325, AEC_RS0210225, AEC_RS0212175, AEC_RS0205405, WP_009888559.1, AEC_RS0216540, AEC_RS0207685, AEC_RS0220380, WP_009892319.1